Pyruvate metabolism in Shewanella pealeana ATCC 700345
Subsystem of KBase model GCF_000018285.1, a genome-scale metabolic model of Shewanella pealeana ATCC 700345. It holds 12 reactions and 17 genes.
The model file names no subsystems; reactions are grouped by the subsystem or pathway that their identifiers have in BiGG, VMH, KEGG or MetaCyc, so a group may be only a fragment of its pathway.

1. phosphate:oxaloacetate carboxy-lyase (adding phosphate;phosphoenolpyruvate-forming), EC 4.1.1.31
   Phosphate + Oxaloacetate + H+ <-> H2O + CO2 + Phosphoenolpyruvate  (cytosol)
   Genes: SPEA_RS01250

2. oxaloacetate carboxy-lyase (pyruvate-forming), EC 1.1.1.38, 1.1.1.40, 4.1.1.112
   Oxaloacetate + H+ -> CO2 + Pyruvate  (cytosol)
   Genes: SPEA_RS06305 or SPEA_RS06310 or SPEA_RS06315

3. (R)-Lactate:ferricytochrome-c 2-oxidoreductase, EC 1.1.2.4
   2 Cytochrome c3+ + D-Lactate <-> Pyruvate + 2 H+ + 2 Cytochrome c2+  (cytosol)
   Genes: SPEA_RS03915

4. ATP:pyruvate,water phosphotransferase, EC 2.7.9.2
   H2O + ATP + Pyruvate -> Phosphate + AMP + Phosphoenolpyruvate + 3 H+  (cytosol)
   Genes: SPEA_RS13475 and SPEA_RS07340

5. (R)-Lactate:NAD+ oxidoreductase, EC 1.1.1.28
   NAD + D-Lactate <-> NADH + Pyruvate + H+  (cytosol)
   Genes: SPEA_RS03915

6. Acetyl-CoA:formate C-acetyltransferase, EC 2.3.1.54
   Acetyl-CoA + Formate <-> CoA + Pyruvate  (cytosol)
   Genes: SPEA_RS08795 or SPEA_RS08790

7. Acetyl phosphate phosphohydrolase, EC 3.6.1.7
   H2O + Acetylphosphate -> Phosphate + Acetate + H+  (cytosol)
   Genes: SPEA_RS08140

8. (R)-S-Lactoylglutathione hydrolase, EC 3.1.2.6
   H2O + (R)-S-Lactoylglutathione -> GSH + H+ + D-Lactate  (cytosol)
   Genes: SPEA_RS12750

9. (R)-S-Lactoylglutathione methylglyoxal-lyase (isomerizing), EC 4.4.1.5
   (R)-S-Lactoylglutathione <-> GSH + 2-Oxopropanal  (cytosol)
   Genes: SPEA_RS12495 and SPEA_RS14640

10. acetyl-CoA:glyoxylate C-acetyltransferase (thioester-hydrolysing, carboxymethyl-forming), EC 2.3.3.9, 4.1.3.2
   H2O + Acetyl-CoA + Glyoxalate -> CoA + H+ + L-Malate  (cytosol)
   Genes: SPEA_RS06760 or SPEA_RS10710

11. (S)-malate:NAD+ oxidoreductase (decarboxylating), EC 1.1.1.38, 1.1.1.39
   NAD + L-Malate -> NADH + CO2 + Pyruvate  (cytosol)
   Genes: SPEA_RS16850

12. (S)-Malate:NADP+ oxidoreductase(oxaloacetate-decarboxylating), EC 1.1.1.40
   NADP + L-Malate -> NADPH + CO2 + Pyruvate  (cytosol)
   Genes: SPEA_RS19820